One subsystem of Gut microbiome atlas model msp_1144c, a genome-scale metabolic model of Bacteroidales bacterium M7 (metagenomic species pangenome msp_1144c): 40 reactions.
The model file names no subsystems; reactions are grouped by the subsystem or pathway that their identifiers have in BiGG, VMH, KEGG or MetaCyc, so a group may be only a fragment of its pathway.

- H2O + CMP <=> ribose-5-phosphate + Cytosine in the cytosol. Cytidine-5'-monophosphate phosphoribo(deoxyribo)hydrolase (EC 3.2.2.10), no gene assigned.
- Phosphate + H+ + Cytidine <=> Cytosine + Ribose 1-phosphate in the cytosol. Cytidine:orthophosphate alpha-D-ribosyltransferase (EC 2.4.2.2), no gene assigned.
- Phosphate + H+ + Uridine <=> Uracil + Ribose 1-phosphate in the cytosol. Uridine:orthophosphate ribosyltransferase (EC 2.4.2.2, 2.4.2.3), no gene assigned.
- Uracil + PRPP => PPi + UMP in the cytosol. UMP:pyrophosphate phosphoribosyltransferase (EC 2.4.2.9), no gene assigned.
- ATP + UMP <=> ADP + UDP in the cytosol. ATP:nucleoside-phosphate phosphotransferase (EC 2.7.4.4, 2.7.4.14, 2.7.4.22, 2.7.4.-), no gene assigned.
- H2O + UMP => Phosphate + H+ + Uridine in the cytosol. Uridine 5'-monophosphate phosphohydrolase (EC 3.1.3.5, 3.1.3.5), no gene assigned.
- ATP + Uridine => ADP + UMP in the cytosol. ATP:uridine 5'-phosphotransferase (EC 2.7.1.48), no gene assigned.
- H+ + Orotidylic acid <=> CO2 + UMP in the cytosol. Orotidine-5'-phosphate carboxy-lyase (EC 4.1.1.23), no gene assigned.
- UTP + Uridine => UDP + UMP in the cytosol. UTP:uridine 5'-phosphotransferase (EC 2.7.1.48), no gene assigned.
- GTP + Uridine => GDP + UMP in the cytosol. GTP:uridine 5'-phosphotransferase (EC 2.7.1.48), no gene assigned.
- ITP + Uridine => IDP + UMP in the cytosol. ITP:uridine 5'-phosphotransferase (EC 2.7.1.48), no gene assigned.
- dGTP + Uridine => UMP + dGDP in the cytosol. dGTP:uridine 5'-phosphotransferase (EC 2.7.1.48), no gene assigned.
- Uridine + dUTP => UMP + dUDP in the cytosol. dUTP:uridine 5'-phosphotransferase (EC 2.7.1.48), no gene assigned.
- ATP + dUMP <=> ADP + dUDP in the cytosol. ATP:dTMP phosphotransferase (EC 2.7.4.4, 2.7.4.9), no gene assigned.
- Phosphate + H+ + Deoxyuridine <=> Uracil + deoxyribose-1-phosphate in the cytosol. deoxyuridine:orthophosphate 2-deoxy-D-ribosyltransferase (EC 2.4.2.1, 2.4.2.4, 2.4.2.23, 2.4.2.2), no gene assigned.
- Phosphate + H+ + Thymidine <=> Thymine + deoxyribose-1-phosphate in the cytosol. Thymidine:orthophosphate deoxyribosyltransferase (EC 2.4.2.4), no gene assigned.
- H2O + CMP => Phosphate + H+ + Cytidine in the cytosol. Cytidine-5'-monophosphate phosphohydrolase (EC 3.1.3.5, 3.1.3.5), no gene assigned.
- ATP + Cytidine => ADP + CMP in the cytosol. ATP:cytidine 5'-phosphotransferase (EC 2.7.1.48), no gene assigned.
- UTP + Cytidine => UDP + CMP in the cytosol. UTP:cytidine 5'-phosphotransferase (EC 2.7.1.48), no gene assigned.
- GTP + Cytidine => GDP + CMP in the cytosol. GTP:cytidine 5'-phosphotransferase (EC 2.7.1.48), no gene assigned.
- ITP + Cytidine => CMP + IDP in the cytosol. ITP:cytidine 5'-phosphotransferase (EC 2.7.1.48), no gene assigned.
- H2O + H+ + Cytidine => NH3 + Uridine in the cytosol. Cytidine aminohydrolase (EC 3.5.4.5), no gene assigned.
- dGTP + Cytidine => CMP + dGDP in the cytosol. dGTP:cytidine 5'-phosphotransferase (EC 2.7.1.48), no gene assigned.
- dUTP + Cytidine => CMP + dUDP in the cytosol. dUTP:cytidine 5'-phosphotransferase (EC 2.7.1.48), no gene assigned.
- ATP + CMP <=> ADP + CDP in the cytosol. ATP:CMP phosphotransferase (EC 2.7.4.14), no gene assigned.
- ATP + NH3 + UTP <=> ADP + Phosphate + CTP + 2 H+ in the cytosol. UTP:ammonia ligase(ADP-forming) (EC 6.3.4.2), no gene assigned.
- H2O + ATP + L-Glutamine + UTP => ADP + Phosphate + L-Glutamate + CTP + 2 H+ in the cytosol. UTP:ammonia ligase(ADP-forming) (EC 6.3.4.2), no gene assigned.
- H2O + 2 ATP + L-Glutamine + H2CO3 => 2 ADP + Phosphate + L-Glutamate + H+ + Carbamoylphosphate in the cytosol. Carbon-dioxide:L-glutamine amido-ligase (ADP-forming, (EC 6.3.5.5), no gene assigned.
- L-Aspartate + Carbamoylphosphate => Phosphate + 2 H+ + N-Carbamoyl-L-aspartate in the cytosol. Carbamoyl-phosphate:L-aspartate carbamoyltransferase (EC 2.1.3.2), no gene assigned.
- H2O + S-Dihydroorotate <=> H+ + N-Carbamoyl-L-aspartate in the cytosol. (S)-Dihydroorotate amidohydrolase (EC 3.5.2.3), no gene assigned.
- NADH + H+ + Orotate => NAD + S-Dihydroorotate in the cytosol. (S)-Dihydroorotate:(acceptor) oxidoreductase (EC 1.3.1.14, 1.3.99.11, 1.3.3.2), no gene assigned.
- PRPP + Orotate => PPi + Orotidylic acid in the cytosol. Orotidine-5'-phosphate:pyrophosphate phosphoribosyltransferase (EC 2.4.2.10), no gene assigned.
- ATP + dTMP <=> ADP + dTDP in the cytosol. ATP:dTMP phosphotransferase (EC 2.7.4.12, 2.7.4.9), no gene assigned.
- H2O + H+ + Deoxycytidine => NH3 + Deoxyuridine in the cytosol. Deoxycytidine aminohydrolase (EC 3.5.4.14, 3.5.4.5), no gene assigned.
- ATP + Deoxyuridine => ADP + dUMP in the cytosol. ATP:deoxyuridine 5'-phosphotransferase (EC 2.7.1.21), no gene assigned.
- H2O + dUMP => Phosphate + H+ + Deoxyuridine in the cytosol. 5'-nucleotidase (dUMP) (EC 3.1.3.5, 3.1.3.5), no gene assigned.
- UTP + trdrd => H2O + dUTP + trdox in the cytosol. Ribonucleotide reductase: UTP (EC 1.17.4.2), no gene assigned.
- H2O + dUTP => PPi + dUMP in the cytosol. dUTP nucleotidohydrolase (EC 3.6.1.19, 3.6.1.23), no gene assigned.
- NADP + trdrd => NADPH + H+ + trdox in the cytosol. TRDR (EC 1.6.4.5, 1.8.1.9), no gene assigned.
- UDP + trdrd => H2O + dUDP + trdox in the cytosol. 2'-Deoxyuridine 5'-diphosphate:oxidized-thioredoxin (EC 1.17.4.1), no gene assigned.

Subsystem: Pyrimidine metabolism